Glycolysis / Gluconeogenesis - Mycobacterium tuberculosis KZN 1435
KEGG pathway mtb00010
Organism: Mycobacterium tuberculosis KZN 1435 (Prokaryotes > Bacteria > Actinomycetota > Mycobacterium)
Projected from a reference pathway through KEGG orthologs, so not all of it need apply to this organism.
Class: Metabolism > Carbohydrate metabolism

Glycolysis (Embden-Meyerhof pathway), glucose => pyruvate (module M00001, complete in this genome)
Step 1: alpha-D-Glucose => alpha-D-Glucose 6-phosphate. ATP + alpha-D-Glucose <=> ADP + alpha-D-Glucose 6-phosphate (R01786, EC 2.7.1.2). Catalysed by glucokinase: TBMG_00661. Alternatively: Polyphosphate + alpha-D-Glucose <=> Polyphosphate + alpha-D-Glucose 6-phosphate (R02189, EC 2.7.1.63). Catalysed by polyphosphate glucokinase: TBMG_01271.
Step 2: alpha-D-Glucose 6-phosphate <=> D-Fructose 6-phosphate (R13199, EC 5.3.1.9). Catalysed by glucose-6-phosphate isomerase: TBMG_03043.
Step 3: D-Fructose 6-phosphate => D-Fructose 1,6-bisphosphate. ATP + D-Fructose 6-phosphate <=> ADP + D-Fructose 1,6-bisphosphate (R00756, EC 2.7.1.11). Catalysed by 6-phosphofructokinase 2: TBMG_01952; ATP-dependent phosphofructokinase / diphosphate-dependent phosphofructokinase: TBMG_00960.
Step 4: D-Fructose 1,6-bisphosphate <=> Glycerone phosphate + D-Glyceraldehyde 3-phosphate (R01068, EC 4.1.2.13). Catalysed by fructose-bisphosphate aldolase, class II: TBMG_00367.
Step 5: Glycerone phosphate <=> D-Glyceraldehyde 3-phosphate. D-Glyceraldehyde 3-phosphate <=> Glycerone phosphate (R01015, EC 5.3.1.1). Catalysed by triosephosphate isomerase (TIM): TBMG_02544.
Step 6: D-Glyceraldehyde 3-phosphate <=> 3-Phospho-D-glyceroyl phosphate. D-Glyceraldehyde 3-phosphate + Orthophosphate + NAD+ <=> 3-Phospho-D-glyceroyl phosphate + NADH + H+ (R01061, EC 1.2.1.12). Catalysed by glyceraldehyde 3-phosphate dehydrogenase (phosphorylating): TBMG_02546.
Step 7: 3-Phospho-D-glyceroyl phosphate <=> 3-Phospho-D-glycerate. ATP + 3-Phospho-D-glycerate <=> ADP + 3-Phospho-D-glyceroyl phosphate (R01512, EC 2.7.2.3). Catalysed by phosphoglycerate kinase: TBMG_02545.
Step 8: 3-Phospho-D-glycerate <=> 2-Phospho-D-glycerate. 2-Phospho-D-glycerate <=> 3-Phospho-D-glycerate (R01518, EC 5.4.2.11). Catalysed by 2,3-bisphosphoglycerate-dependent phosphoglycerate mutase: TBMG_00492.
Step 9: 2-Phospho-D-glycerate <=> Phosphoenolpyruvate. 2-Phospho-D-glycerate <=> Phosphoenolpyruvate + H2O (R00658, EC 4.2.1.11). Catalysed by enolase 1/2/3: TBMG_02964.
Step 10: Phosphoenolpyruvate => Pyruvate. ATP + Pyruvate <=> ADP + Phosphoenolpyruvate (R00200, EC 2.7.1.40). Catalysed by pyruvate kinase: TBMG_02377.

Gluconeogenesis, oxaloacetate => fructose-6P (module M00003, complete in this genome)
Step 1: Oxaloacetate => Phosphoenolpyruvate. GTP + Oxaloacetate <=> GDP + Phosphoenolpyruvate + CO2 (R00431, EC 4.1.1.32). Catalysed by phosphoenolpyruvate carboxykinase (GTP): TBMG_00212. Alternatively: ITP + Oxaloacetate <=> IDP + Phosphoenolpyruvate + CO2 (R00726, EC 4.1.1.32). Catalysed by phosphoenolpyruvate carboxykinase (GTP): TBMG_00212.
Step 2: Phosphoenolpyruvate <=> 2-Phospho-D-glycerate. Reaction R00658 (TBMG_02964), as in step 9 of module M00001.
Step 3: 2-Phospho-D-glycerate <=> 3-Phospho-D-glycerate. Reaction R01518 (TBMG_00492), as in step 8 of module M00001.
Step 4: 3-Phospho-D-glycerate <=> 3-Phospho-D-glyceroyl phosphate. Reaction R01512 (TBMG_02545), as in step 7 of module M00001.
Step 5: 3-Phospho-D-glyceroyl phosphate <=> D-Glyceraldehyde 3-phosphate. Reaction R01061 (TBMG_02546), as in step 6 of module M00001.
Step 6: D-Glyceraldehyde 3-phosphate <=> Glycerone phosphate. Reaction R01015 (TBMG_02544), as in step 5 of module M00001.
Step 7: Glycerone phosphate + D-Glyceraldehyde 3-phosphate <=> D-Fructose 1,6-bisphosphate. Reaction R01068 (TBMG_00367), as in step 4 of module M00001.
Step 8: D-Fructose 1,6-bisphosphate => D-Fructose 6-phosphate. D-Fructose 1,6-bisphosphate + H2O <=> D-Fructose 6-phosphate + Orthophosphate (R00762, EC 3.1.3.11). Catalysed by fructose-1,6-bisphosphatase II: TBMG_02885; fructose-bisphosphatase: TBMG_03259.

Pyruvate oxidation, pyruvate => acetyl-CoA (module M00307, complete in this genome)
Step 1: Pyruvate + Thiamin diphosphate => 2-(alpha-Hydroxyethyl)thiamine diphosphate. Pyruvate + Thiamin diphosphate <=> 2-(alpha-Hydroxyethyl)thiamine diphosphate + CO2 (R00014, EC 1.2.4.1). Catalysed by pyruvate dehydrogenase E1 component: TBMG_01739.
Step 2: 2-(alpha-Hydroxyethyl)thiamine diphosphate + Enzyme N6-(lipoyl)lysine <=> [Dihydrolipoyllysine-residue acetyltransferase] S-acetyldihydrolipoyllysine + Thiamin diphosphate (R03270, EC 1.2.4.1). Catalysed by pyruvate dehydrogenase E1 component: TBMG_01739.
Step 3: [Dihydrolipoyllysine-residue acetyltransferase] S-acetyldihydrolipoyllysine <=> Acetyl-CoA + Enzyme N6-(dihydrolipoyl)lysine. Acetyl-CoA + Enzyme N6-(dihydrolipoyl)lysine <=> CoA + [Dihydrolipoyllysine-residue acetyltransferase] S-acetyldihydrolipoyllysine (R02569, EC 2.3.1.12). Catalysed by pyruvate dehydrogenase E2 component (dihydrolipoyllysine-residue acetyltransferase): TBMG_01766.
  Alternative to steps 1-3: Pyruvate => Acetyl-CoA. Pyruvate + CoA + NAD+ <=> Acetyl-CoA + CO2 + NADH + H+ (R00209, EC 1.2.1.104). Catalysed by pyruvate dehydrogenase E1 component: TBMG_01739; dihydrolipoyl dehydrogenase: TBMG_00464; pyruvate dehydrogenase E2 component (dihydrolipoyllysine-residue acetyltransferase): TBMG_01766. Alternatively: 2 Reduced ferredoxin + Acetyl-CoA + CO2 + 2 H+ <=> 2 Oxidized ferredoxin + Pyruvate + CoA (R01196, EC 1.2.7.11). Catalysed by 2-oxoglutarate/2-oxoacid ferredoxin oxidoreductase subunit alpha: TBMG_01518; 2-oxoglutarate/2-oxoacid ferredoxin oxidoreductase subunit beta: TBMG_01519.
Step 4: Enzyme N6-(dihydrolipoyl)lysine <=> Enzyme N6-(lipoyl)lysine. Enzyme N6-(dihydrolipoyl)lysine + NAD+ <=> Enzyme N6-(lipoyl)lysine + NADH + H+ (R07618, EC 1.8.1.4). Catalysed by dihydrolipoyl dehydrogenase: TBMG_00464.

Further reactions
  beta-D-Glucose => beta-D-Glucose 6-phosphate. ATP + beta-D-Glucose <=> ADP + beta-D-Glucose 6-phosphate (R01600, EC 2.7.1.2). Catalysed by glucokinase: TBMG_00661.
  beta-D-Glucose => beta-D-Glucose 6-phosphate. Polyphosphate + beta-D-Glucose <=> Polyphosphate + beta-D-Glucose 6-phosphate (R02187, EC 2.7.1.63). Catalysed by polyphosphate glucokinase: TBMG_01271.
  alpha-D-Glucose 6-phosphate <=> beta-D-Glucose 6-phosphate (R02739, EC 5.3.1.9). Catalysed by glucose-6-phosphate isomerase: TBMG_03043.
  alpha-D-Glucose 6-phosphate <=> beta-D-Fructose 6-phosphate (R02740, EC 5.3.1.9). Catalysed by glucose-6-phosphate isomerase: TBMG_03043.
  D-Fructose 6-phosphate <=> D-Fructose 1,6-bisphosphate. Diphosphate + D-Fructose 6-phosphate <=> Orthophosphate + D-Fructose 1,6-bisphosphate (R00764, EC 2.7.1.90). Catalysed by ATP-dependent phosphofructokinase / diphosphate-dependent phosphofructokinase: TBMG_00960.
  Pyruvate <=> Phosphoenolpyruvate. ATP + Pyruvate + Orthophosphate <=> AMP + Phosphoenolpyruvate + Diphosphate (R00206, EC 2.7.9.1). Catalysed by pyruvate, orthophosphate dikinase: TBMG_02855.
  Acetate => Acetyl-CoA. ATP + Acetate + CoA <=> AMP + Diphosphate + Acetyl-CoA (R00235, EC 6.2.1.1). Catalysed by acetyl-CoA synthetase: TBMG_03709.
  Acetaldehyde <=> Acetate. Acetaldehyde + NAD+ + H2O <=> Acetate + NADH + H+ (R00710, EC 1.2.1.3). Catalysed by aldehyde dehydrogenase (NAD+): TBMG_00148, TBMG_00224, TBMG_00783.
  Acetaldehyde <=> Acetate. Acetaldehyde + NADP+ + H2O <=> Acetate + NADPH + H+ (R00711, EC 1.2.1.-). Catalysed by aldehyde dehydrogenase: TBMG_00460.
  Ethanol <=> Acetaldehyde. Ethanol + NADP+ <=> Acetaldehyde + NADPH + H+ (R00746, EC 1.1.1.2). Catalysed by alcohol dehydrogenase (NADP+): TBMG_00923.
  Ethanol <=> Acetaldehyde. Ethanol + NAD+ <=> Acetaldehyde + NADH + H+ (R00754, EC 1.1.1.1). Catalysed by S-(hydroxymethyl)glutathione dehydrogenase / alcohol dehydrogenase: TBMG_00776; alcohol dehydrogenase, propanol-preferring: TBMG_02132.
  D-Glucose 1-phosphate <=> alpha-D-Glucose 6-phosphate (R00959, EC 5.4.2.2). Catalysed by phosphoglucomutase: TBMG_00899.

Modules complete in this genome
  Glycolysis, core module involving three-carbon compounds (M00002)
  Gluconeogenesis, oxaloacetate => fructose-6P (M00003)
  Glycolysis (Embden-Meyerhof pathway), glucose => pyruvate (M00001)
  Pyruvate oxidation, pyruvate => acetyl-CoA (M00307)
